One subsystem of output (mishakula-group/BioEMMA_article), a genome-scale metabolic model of an organism or community that the file does not name: 5 reactions and 5 genes.

1. UDP-3-O-[(3R)-3-hydroxymyristoyl]-N-acetylglucosamine amidohydrolase, EC 3.5.1.108
   H2O + UDP-3-O-(beta-hydroxymyristoyl)-N-acetylglucosamine ⇌ Acetate + UDP-3-O-(beta-hydroxymyristoyl)-D-glucosamine  (cytosol)
   Genes: BJKHBEAE_01589

2. (3R)-3-hydroxymyristoyl-[acyl-carrier protein]:UDP-3-O-[(3R)-3-hydroxymyristoyl]-alpha-D-glucosamine N-acetyltransferase, EC 2.3.1.191
   UDP-3-O-(beta-hydroxymyristoyl)-D-glucosamine + HMA → H+ + UDP-2,3-bis(3-hydroxytetradecanoyl)glucosamine + ACP  (cytosol)
   Genes: BJKHBEAE_01670

3. UDP-2,3-bis[(3R)-3-hydroxymyristoyl]-alpha-D-glucosamine 2,3-bis[(3R)-3-hydroxymyristoyl]-beta-D-glucosaminyl 1-phosphate phosphohydrolase, EC 3.6.1.54
   H2O + UDP-2,3-bis(3-hydroxytetradecanoyl)glucosamine → 2 H+ + UMP + Lipid X  (cytosol)
   Genes: BJKHBEAE_03824

4. UDP-2,3-bis(3-hydroxytetradecanoyl)glucosamine:2,3-bis-(3-hydroxytetradecanoyl)-alpha-D-glucosaminyl-1-phosphate 2,3-bis(3-hydroxytetradecanoyl)-glucosaminyltransferase, EC 2.4.1.182
   UDP-2,3-bis(3-hydroxytetradecanoyl)glucosamine + Lipid X ⇌ UDP + Lipid A disaccharide  (cytosol)
   Genes: BJKHBEAE_01673

5. ATP:2,3,2',3'-tetrakis(3-hydroxytetradecanoyl)-D-glucosaminyl-beta-D-1,6-glucosaminyl-alpha-phosphate 4-O'-phosphotransferase, EC 2.7.1.130
   ATP + Lipid A disaccharide → H+ + ADP + Lipid IV(A)  (cytosol)
   Genes: BJKHBEAE_00488

Genes: BJKHBEAE_03824, BJKHBEAE_01589, BJKHBEAE_01673, BJKHBEAE_00488, BJKHBEAE_01670

Subsystem: lipid IVA biosynthesis (2,3-diamino-2,3-dideoxy-D-glucopyranose-containing)